NP_bin_60_pep (JianfengLiu1/Biohydrogen_GEMs_iMeta): Murein Biosynthesis
Organism: an organism or community that the file does not name
11 reactions and 7 genes.
The model file names no subsystems; reactions are grouped by the subsystem or pathway that their identifiers have in BiGG, VMH, KEGG or MetaCyc, so a group may be only a fragment of its pathway.

1. Murein D,D-carboxypeptidase (murein5p3p) (periplasm), EC 3.4.16.4
   H2O + Two linked disacharide pentapeptide and tripeptide murein units (uncrosslinked, middle of chain) -> D-Alanine + Two linked disacharide tetrapeptide and tripeptide murein units (uncrosslinked, middle of chain)  (periplasm)
   Genes: NP_bin_60_GM000227 or NP_bin_60_GM001665

2. Murein polymerizing transglycosylase
   2 Undecaprenyl-diphospho-N-acetylmuramoyl-(N-acetylglucosamine)-L-ala-D-glu-meso-2,6-diaminopimeloyl-D-ala-D-ala [cytosol] -> 2 H+ [cytosol] + Two linked disacharide pentapeptide murein units (uncrosslinked, middle of chain) [periplasm] + 2 Undecaprenyl diphosphate [cytosol]
   Genes: NP_bin_60_GM000191 or NP_bin_60_GM000503 or NP_bin_60_GM000507 or NP_bin_60_GM001503

3. Murein crosslinking transpeptidase 1A:(A2pm->D-ala) (periplasm)
   Two linked disacharide pentapeptide murein units (uncrosslinked, middle of chain) -> D-Alanine + Two disacharide linked murein units, pentapeptide crosslinked tetrapeptide (A2pm->D-ala) (middle of chain)  (periplasm)
   Genes: NP_bin_60_GM000190

4. Murein D,D-carboxypeptidase (murein5px4p) (periplasm), EC 3.4.16.4
   H2O + Two disacharide linked murein units, pentapeptide crosslinked tetrapeptide (A2pm->D-ala) (middle of chain) -> D-Alanine + Two disacharide linked murein units, tetrapeptide corsslinked tetrapeptide (A2pm->D-ala) (middle of chain)  (periplasm)
   Genes: NP_bin_60_GM000227 or NP_bin_60_GM001665

5. Murein crosslinking transpeptidase 1B:(A2pm->A2pm) (periplasm)
   Two linked disacharide pentapeptide murein units (uncrosslinked, middle of chain) -> D-Alanyl-D-alanine + Two disacharide linked murein units, pentapeptide corsslinked tripeptide (A2pm->A2pm) (middle of chain)  (periplasm)
   Genes: NP_bin_60_GM000190

6. Murein L,D-carboxypeptidase (murein5px3p) (periplasm), EC 3.4.17.13
   H2O + Two disacharide linked murein units, pentapeptide corsslinked tripeptide (A2pm->A2pm) (middle of chain) -> D-Alanyl-D-alanine + Two disacharide linked murein units, tripeptide crosslinked tripeptide (A2pm->A2pm) (middle of chain)  (periplasm)

7. Murein D,D-carboxypeptidase (murein5p5p) (periplasm), EC 3.4.16.4
   H2O + Two linked disacharide pentapeptide murein units (uncrosslinked, middle of chain) -> D-Alanine + Two linked disacharide pentapeptide and tetrapeptide murein units (uncrosslinked, middle of chain)  (periplasm)
   Genes: NP_bin_60_GM000227 or NP_bin_60_GM001665

8. Murein D,D-carboxypeptidase (murein5p4p) (periplasm), EC 3.4.16.4
   H2O + Two linked disacharide pentapeptide and tetrapeptide murein units (uncrosslinked, middle of chain) -> D-Alanine + Two linked disacharide tetrapeptide murein units (uncrosslinked, middle of chain)  (periplasm)
   Genes: NP_bin_60_GM000227 or NP_bin_60_GM001665

9. Murein polymerizing transglycosylase 2 (three linked units)
   Two linked disacharide pentapeptide murein units (uncrosslinked, middle of chain) [periplasm] + Undecaprenyl-diphospho-N-acetylmuramoyl-(N-acetylglucosamine)-L-ala-D-glu-meso-2,6-diaminopimeloyl-D-ala-D-ala [cytosol] -> H+ [cytosol] + Three linked disacharide pentapeptide murein units (uncrosslinked, middle of chain) [periplasm] + Undecaprenyl diphosphate [cytosol]
   Genes: NP_bin_60_GM000191 or NP_bin_60_GM000503

10. Murein crosslinking transpeptidase 1A:(A2pm->D-ala) (periplasm)
   Three linked disacharide pentapeptide murein units (uncrosslinked, middle of chain) -> 2 D-Alanine + Three disacharide linked murein units (pentapeptide crosslinked tetrapeptide (A2pm->D-ala) tetrapeptide corsslinked tetrapeptide (A2pm->D-ala)) (middle of chain)  (periplasm)
   Genes: NP_bin_60_GM000190

11. Murein D,D-carboxypeptidase (murein5px4px4p) (periplasm), EC 3.4.16.4
   H2O + Three disacharide linked murein units (pentapeptide crosslinked tetrapeptide (A2pm->D-ala) tetrapeptide corsslinked tetrapeptide (A2pm->D-ala)) (middle of chain) -> D-Alanine + Three disacharide linked murein units (tetrapeptide crosslinked tetrapeptide (A2pm->D-ala) & tetrapeptide corsslinked tetrapeptide (A2pm->D-ala)) (middle of chain)  (periplasm)
   Genes: NP_bin_60_GM000227 or NP_bin_60_GM001665

Genes: NP_bin_60_GM000190, NP_bin_60_GM000227, NP_bin_60_GM001665, NP_bin_60_GM000191, NP_bin_60_GM000503, NP_bin_60_GM000507, NP_bin_60_GM001503